One subsystem of GCA_009680455.1 (dienerlab/2026_strain_course), a genome-scale metabolic model of an organism or community that the file does not name: 12 reactions and 5 genes.

1. ATP:D-fructose 6-phosphotransferase, EC 2.7.1.1, 2.7.1.2
   ATP + D-Fructose → H+ + ADP + D-fructose-6-phosphate  (cytosol)
   Genes: WKRD01000015_1_10

2. D-glucose-6-phosphate aldose-ketose-isomerase, EC 5.3.1.9
   D-glucose-6-phosphate ⇌ D-fructose-6-phosphate  (cytosol)
   Genes: WKRD01000001_1_353 or WKRD01000005_1_249

3. beta-D-Glucose 6-phosphate ketol-isomerase, EC 5.3.1.9
   beta-D-Glucose 6-phosphate ⇌ D-fructose-6-phosphate  (cytosol)
   Genes: WKRD01000001_1_353 or WKRD01000005_1_249

4. alpha-D-Glucose 1-phosphate 1,6-phosphomutase, EC 5.4.2.2
   Glucose-1-phosphate ⇌ D-glucose-6-phosphate  (cytosol)
   Genes: WKRD01000006_1_123

5. alpha-D-Glucose 6-phosphate ketol-isomerase, EC 5.3.1.9
   D-glucose-6-phosphate ⇌ beta-D-Glucose 6-phosphate  (cytosol)
   Genes: WKRD01000001_1_353 or WKRD01000005_1_249

6. alpha-D-glucose 1,6-phosphomutase, EC 5.4.2.2
   Glucose-1-phosphate ⇌ beta-D-Glucose 6-phosphate  (cytosol)
   Genes: WKRD01000006_1_123

7. D-Ribose 1,5-phosphomutase, EC 5.4.2.2
   Ribose 1-phosphate ⇌ ribose-5-phosphate  (cytosol)
   Genes: WKRD01000005_1_251 or WKRD01000006_1_123

8. alpha-D-Hexose 1-phosphate 1,6-phosphomutase, EC 5.4.2.2
   alpha-D-Hexose 1-phosphate ⇌ alpha-D-Hexose 6-phosphate  (cytosol)
   Genes: WKRD01000006_1_123

9. ATP:D-fructose 6-phosphotransferase, EC 2.7.1.1, 2.7.1.2
   ATP + D-Fructose → H+ + ADP + 6-O-phosphonato-beta-D-fructofuranose  (cytosol)
   Genes: WKRD01000015_1_10

10. alpha-D-Glucose 6-phosphate ketol-isomerase, EC 5.3.1.9
   6-O-phosphonato-alpha-D-glucopyranose ⇌ 6-O-phosphonato-beta-D-fructofuranose  (cytosol)
   Genes: WKRD01000001_1_353 or WKRD01000005_1_249

11. D-Ribose 1,5-phosphomutase, EC 5.4.2.2
   Ribose 1-phosphate ⇌ alpha-D-Ribose 5-phosphate  (cytosol)
   Genes: WKRD01000005_1_251 or WKRD01000006_1_123

12. ATP:D-fructose 6-phosphotransferase, EC 2.7.1.1, 2.7.1.2
   ATP + FRUCTOSE → H+ + ADP + 6-O-phosphonato-beta-D-fructofuranose  (cytosol)
   Genes: WKRD01000015_1_10

Genes: WKRD01000015_1_10, WKRD01000001_1_353, WKRD01000005_1_249, WKRD01000006_1_123, WKRD01000005_1_251

Subsystem: sucrose degradation II (sucrose synthase)